output_orthofinder_from_IAI1 (PaulineGHG/aucomana): lipoate biosynthesis and incorporation (yeast)
Organism: an organism or community that the file does not name
3 reactions and 1 gene.

reaction | equation | compartment | EC | gene rule | PMID
RXN-14950: lipoate synthase | 2 S-adenosyl-L-methionine + a [glycine-cleavage complex H protein] N6-octanoyl-L-lysine + 2 a sulfurated + 2 a reduced [2Fe-2S] ferredoxin => a [glycine-cleavage complex H protein] N6-[(R)-lipoyl]-L-lysine + 2 L-methionine + 2 5'-deoxyadenosine + 2 an unsulfurated + 2 an oxidized [2Fe-2S] ferredoxin | cytosol | - | EcHS_A0679 | -
RXN-14957: lipoate synthase | 2 S-adenosyl-L-methionine + a [pyruvate dehydrogenase E2 protein] N6-octanoyl-L-lysine + 2 a sulfurated + 2 a reduced [2Fe-2S] ferredoxin => a [pyruvate dehydrogenase E2 protein] N6-lipoyl-L-lysine + 2 L-methionine + 2 5'-deoxyadenosine + 2 an unsulfurated + 2 an oxidized [2Fe-2S] ferredoxin | cytosol | - | EcHS_A0679 | -
RXN-14959: lipoate synthase | 2 S-adenosyl-L-methionine + a [2-oxoglutarate-dehydrogenase E2 protein] N6-octanoyl-L-lysine + 2 a sulfurated + 2 a reduced [2Fe-2S] ferredoxin => a [2-oxoglutarate dehydrogenase E2 protein] N6-lipoyl-L-lysine + 2 L-methionine + 2 5'-deoxyadenosine + 2 an unsulfurated + 2 an oxidized [2Fe-2S] ferredoxin | cytosol | - | EcHS_A0679 | -